Fatty acid biosynthesis in an organism or community that the file does not name
Subsystem of 700097 (SBRG/Pseudomonas_putida_GEMs), a genome-scale metabolic model of an organism or community that the file does not name. It holds 9 reactions and 7 genes.
The model file names no subsystems; reactions are grouped by the subsystem or pathway that their identifiers have in BiGG, VMH, KEGG or MetaCyc, so a group may be only a fragment of its pathway.

1. PE160 desaturase pe C160 pe C161d9, EC 1.14.19.1
   2 H+ + 2 Nicotinamide adenine dinucleotide phosphate - reduced + 2 O2 + Phosphatidylethanolamine (dihexadecanoyl, n-C16:0) → 4 H2O + 2 Nicotinamide adenine dinucleotide phosphate + Phosphatidylethanolamine (dihexadec-9enoyl, n-C16:1)  (cytosol)
   Genes: PP_0217

2. PG160 desaturase pg C160 pg C161d9, EC 1.14.19.1
   2 H+ + 2 Nicotinamide adenine dinucleotide phosphate - reduced + 2 O2 + Phosphatidylglycerol (dihexadecanoyl, n-C16:0) → 4 H2O + 2 Nicotinamide adenine dinucleotide phosphate + Phosphatidylglycerol (dihexadec-9-enoyl, n-C16:1)  (cytosol)
   Genes: PP_0217

3. Esterified fatty acid cistrans isomerase pe161
   Phosphatidylethanolamine (dihexadec-9enoyl, n-C16:1) ⇌ Phosphatidylethanolamine dihexadec 9E enoyl n C161 trans  (compartment p)
   Genes: PP_2376

4. Esterified fatty acid cistrans isomerase pe181
   Phosphatidylethanolamine (dioctadec-11-enoyl, n-C18:1) ⇌ Phosphatidylethanolamine dioctadec 11E enoyl n C181 trans  (compartment p)
   Genes: PP_2376

5. Esterified fatty acid cistrans isomerase pg161
   Phosphatidylglycerol (dihexadec-9-enoyl, n-C16:1) ⇌ Phosphatidylglycerol dihexadec 9E enoyl n C161 trans  (compartment p)
   Genes: PP_2376

6. Esterified fatty acid cistrans isomerase pg181
   Phosphatidylglycerol (dioctadec-11-enoyl, n-C18:1) ⇌ Phosphatidylglycerol dioctadec 11E enoyl n C181 trans  (compartment p)
   Genes: PP_2376

7. Esterified fatty acid cistrans isomerase clpn161
   Cardiolipin (tetrahexadec-9-enoyl, n-C16:1) ⇌ Cardiolipin tetrahexadec 9E enoyl n C161 trans  (compartment p)
   Genes: PP_2376

8. Esterified fatty acid cistrans isomerase clpn181
   Cardiolipin (tetraoctadec-11-enoyl, n-C18:1) ⇌ Cardiolipin tetraoctadec 11E enoyl n C181 trans  (compartment p)
   Genes: PP_2376

9. Fatty acid  CoA ligase  decanoate   peroxisomal, EC 6.2.1.3
   ATP + Coenzyme A + Decanoate (n-C10:0) → AMP + Decanoyl-CoA (n-C10:0CoA) + Diphosphate  (cytosol)
   Genes: PP_0763 or PP_3553 or PP_4243 or PP_4549 or PP_4550
   MetaNetX MNXR99141